AGORA2 Klebsiella pneumoniae 342: Nucleotide interconversion
Organism: Klebsiella pneumoniae 342
85 reactions and 76 genes.
Reactions are grouped by the subsystem they have in other AGORA2 strains.

1. 2,3-Cyclic UMP 3-nucleotidohydrolase (23PDE2), EC 3.1.4.16
   2,3-cyclic UMP(1-) + H2O => 3-UMP(2-) + H+  (cytoplasm)
   Genes: KPK_RS23985

2. 2,3-Cyclic CMP 3-nucleotidohydrolase (23PDE4), EC 3.1.4.16
   2,3-Cyclic CMP + H2O => 3-cmp + H+  (cytoplasm)
   Genes: KPK_RS23985

3. 2,3-Cyclic AMP 3-nucleotidohydrolase (23PDE7), EC 3.1.4.16
   2,3-Cyclic AMP + H2O => 3-AMP(2-) + H+  (cytoplasm)
   Genes: KPK_RS23985

4. 2,3-Cyclic GMP 3-nucleotidohydrolase (23PDE9), EC 3.1.4.16
   2,3-Cyclic GMP + H2O => 3-GMP + H+  (cytoplasm)
   Genes: KPK_RS23985

5. Adenylate Kinase (ADK1), EC 2.7.4.3
   AMP + ATP <=> 2 ADP  (cytoplasm)
   Genes: 507522.6.4181_17.peg

6. Adentylate Kinase (GTP) (ADK3), EC 2.7.4.10, 2.7.4.4
   AMP + GTP <=> ADP + GDP  (cytoplasm)
   Genes: 507522.6.4181_17.peg

7. Adenylate Cyclase (ADNCYC), EC 4.6.1.1
   ATP => 3,5-cyclic AMP(1-) + Diphosphate  (cytoplasm)
   Genes: KPK_RS03215 or WP_012540539.1 or KPK_RS25515 or WP_002883383.1 or KPK_RS25515 or WP_002883383.1 or KPK_RS03215 or WP_012540539.1

8. 3, 5-Cyclic-Nucleotide Phosphodiesterase (PDE1), EC 3.1.4.17, 3.1.4.53
   3,5-cyclic AMP(1-) + H2O => AMP + H+  (cytoplasm)
   Genes: KPK_RS23630 or KPK_RS03280

9. ADPribose Diphosphatase (ADPRDP), EC 3.6.1.13
   ADPribose + H2O => AMP + 2 H+ + alpha-D-Ribose 5-phosphate  (cytoplasm)
   Genes: WP_012540288.1 or KPK_RS03270

10. AMP nucleosidase (AMPN), EC 3.2.2.4
   AMP + H2O => Adenine + alpha-D-Ribose 5-phosphate  (cytoplasm)
   Genes: WP_008804170.1 or KPK_RS08400

11. adenine deaminase (ADD), EC 3.5.4.2
   Adenine + H2O + H+ => Hypoxanthine + Ammonium  (cytoplasm)
   Genes: WP_012541049.1 or KPK_RS07785

12. Purine-Nucleoside Phosphorylase (Adenosine) (PUNP1), EC 2.4.2.1
   Adenosine + phosphate <=> Adenine + alpha-D-Ribose 1-phosphate  (cytoplasm)
   Genes: KPK_RS22635 or WP_002887789.1

13. Purine-Nucleoside Phosphorylase (Xanthosine) (PUNP7), EC 2.4.2.-, 2.4.2.1
   phosphate + xanthosine <=> alpha-D-Ribose 1-phosphate + Xanthine  (cytoplasm)
   Genes: KPK_RS22635 or WP_002887789.1

14. Ap4A hydrolase (AP4AH), EC 3.6.1.41
   P(1),P(4)-bis(5-adenosyl) tetraphosphate(4-) + H2O => 2 ADP + 2 H+  (cytoplasm)
   Genes: KPK_RS22270

15. 3, 5-Bisphosphate Nucleotidase (BPNT), EC 3.1.3.7, 3.1.3.97
   H2O + adenosine 3,5-bismonophosphate(4-) => AMP + phosphate  (cytoplasm)
   Genes: KPK_RS23980

16. 3,5-Cyclic-nucleotide 5-nucleotidohydrolase (CNNH)
   3,5-Cyclic nucleotide + H2O <=> Nucleoside 5-phosphate  (cytoplasm)
   Genes: KPK_RS23630 or KPK_RS03280

17. ATPcytidine 5-Phosphotransferase (CYTDK1), EC 2.7.1.213, 2.7.1.48
   ATP + Cytidine => ADP + CMP + H+  (cytoplasm)
   Genes: KPK_RS07940 or WP_002912442.1 or WP_012540711.1 or KPK_RS04665

18. cytidine kinase (GTP) (CYTDK2), EC 2.7.1.213, 2.7.1.48
   Cytidine + GTP => CMP + GDP + H+  (cytoplasm)
   Genes: KPK_RS07940 or WP_002912442.1 or KPK_RS04665 or WP_012540711.1

19. Cytidylate Kinase (CMP) (CYTK1), EC 2.7.4.14, 2.7.4.25
   ATP + CMP <=> ADP + CDP  (cytoplasm)
   Genes: KPK_RS17160 or WP_012542319.1

20. adenylate kinase (CTP) (ADK5)
   AMP + CTP <=> ADP + CDP  (cytoplasm)
   Genes: 507522.6.4181_17.peg

21. Nucleoside-Diphosphate Kinase (ATP:CDP) (NDPK3), EC 2.7.4.6
   ATP + CDP <=> ADP + CTP  (cytoplasm)
   Genes: KPK_RS06155 or WP_004144312.1

22. dCTP deaminase (DCTPD2), EC 3.5.4.13
   CTP + H2O + H+ => Ammonium + UTP  (cytoplasm)
   Genes: KPK_RS07945 or WP_004151145.1

23. CTP Synthase (NH3) (CTPS1), EC 6.3.4.2
   ATP + Ammonium + UTP => ADP + CTP + 2 H+ + phosphate  (cytoplasm)
   Genes: KPK_RS04825 or KPK_RS15665 or WP_008807671.1 or KPK_RS15730 or KPK_RS02650 or WP_012540478.1

24. ribonucleoside-triphosphate reductase (CTP) (RNTR3), EC 1.17.4.2
   CTP + Reduced thioredoxin => dCTP + H2O + Oxidized thioredoxin  (cytoplasm)
   Genes: KPK_RS23780

25. adenylate kinase (dCTP) (ADK8)
   AMP + dCTP <=> ADP + dCDP  (cytoplasm)
   Genes: 507522.6.4181_17.peg

26. Cytidylate Kinase (dCMP) (CYTK2), EC 2.7.4.13, 2.7.4.14, 2.7.4.25
   ATP + dCMP <=> ADP + dCDP  (cytoplasm)
   Genes: KPK_RS17160 or WP_012542319.1

27. Nucleoside-Diphosphate Kinase (ATP:dCDP) (NDPK7), EC 2.7.4.6
   ATP + dCDP <=> ADP + dCTP  (cytoplasm)
   Genes: KPK_RS06155 or WP_004144312.1

28. dCTP deaminase (DCTPD), EC 3.5.4.13
   dCTP + H2O + H+ => dUTP + Ammonium  (cytoplasm)
   Genes: KPK_RS07945 or WP_004151145.1

29. adenylate kinase (dUTP) (ADK11)
   AMP + dUTP <=> ADP + dUDP  (cytoplasm)
   Genes: 507522.6.4181_17.peg

30. Nucleoside-Diphosphate Kinase (ATP:dUDP) (NDPK6), EC 2.7.4.6
   ATP + dUDP <=> ADP + dUTP  (cytoplasm)
   Genes: KPK_RS06155 or WP_004144312.1

31. ATP:dUMP Phosphotransferase (URIDK3), EC 3.2.1.18
   ATP + dUMP <=> ADP + dUDP  (cytoplasm)
   Genes: KPK_RS00490 or KPK_RS24545 or WP_012540298.1

32. UTPcytidine 5-phosphotransferase (CYTDK4), EC 2.7.1.48
   Cytidine + UTP => CMP + H+ + UDP  (cytoplasm)
   Genes: KPK_RS07940 or WP_002912442.1 or KPK_RS04665 or WP_012540711.1

33. Nucleoside-Diphosphate Kinase (ATP:UDP) (NDPK2), EC 2.7.4.6
   ATP + UDP <=> ADP + UTP  (cytoplasm)
   Genes: 507522.6.1448_16.peg

34. ribonucleoside-triphosphate reductase (UTP) (RNTR4), EC 1.17.4.2
   Reduced thioredoxin + UTP => dUTP + H2O + Oxidized thioredoxin  (cytoplasm)
   Genes: KPK_RS23780

35. Uridine triphosphate:AMP phosphotransferase (UTPATPT), EC 2.7.4.10
   AMP + UTP <=> ADP + UDP  (cytoplasm)
   Genes: 507522.6.4181_17.peg

36. Ribonucleoside-Diphosphate Reductase (CDP) (RNDR3), EC 1.17.4.1
   CDP + Reduced thioredoxin => dCDP + H2O + Oxidized thioredoxin  (cytoplasm)
   Genes: KPK_RS07275 or (KPK_RS05430 and KPK_RS05435 and KPK_RS05440) or KPK_RS07280

37. Deoxyguanylate Kinase (dGMP:ATP) (DGK1), EC 2.7.4.12, 2.7.4.13, 2.7.4.8
   ATP + dGMP <=> ADP + dGDP  (cytoplasm)
   Genes: KPK_RS00490 or WP_012540298.1 or KPK_RS24545 or WP_012540298.1 or KPK_RS24545 or KPK_RS00490

38. adenylate kinase (dGTP) (ADK9)
   AMP + dGTP <=> ADP + dGDP  (cytoplasm)
   Genes: 507522.6.4181_17.peg

39. Nucleoside-Diphosphate Kinase (ATP:dGDP) (NDPK5), EC 2.7.4.6
   ATP + dGDP <=> ADP + dGTP  (cytoplasm)
   Genes: KPK_RS06155 or WP_004144312.1

40. Nucleoside triphosphate tripolyhydrolase (NTPTP1), EC 3.1.5.1
   dGTP + H2O => Deoxyguanosine + triphosphate(5-)  (cytoplasm)
   Genes: WP_008807360.1

41. adenylate kinase (Inorganic triphosphate) (ADK2), EC 2.7.4.3
   AMP + triphosphate(5-) <=> ADP + Diphosphate  (cytoplasm)
   Genes: WP_002892184.1 or WP_012541570.1 or KPK_RS20035

42. Deoxyuridine Kinase (ATP:Deoxyuridine) (DURIK1), EC 2.7.1.145, 2.7.1.21
   ATP + Deoxyuridine => ADP + dUMP + H+  (cytoplasm)
   Genes: KPK_RS10105 or WP_008804410.1 or WP_002915158.1

43. Thymidylate Synthase (TMDS), EC 2.1.1.45
   dUMP + 5,10-Methylenetetrahydrofolate => 7,8-Dihydrofolate + dTMP  (cytoplasm)
   Genes: 507522.6.1077_20.peg

44. DTMP Kinase (DTMPK), EC 2.7.4.12, 2.7.4.13, 2.7.4.9
   ATP + dTMP => ADP + dTDP  (cytoplasm)
   Genes: KPK_RS16385 or WP_008805990.1

45. adenylate kinase (dTTP) (ADK10)
   AMP + dTTP <=> ADP + dTDP  (cytoplasm)
   Genes: 507522.6.4181_17.peg

46. Nucleoside-Diphosphate Kinase (ATP:dTDP) (NDPK4), EC 2.7.4.6
   ATP + dTDP <=> ADP + dTTP  (cytoplasm)
   Genes: KPK_RS06155 or WP_004144312.1

47. Deoxyuridine Phosphorylase (DURIPP), EC 2.4.2.1, 2.4.2.2, 2.4.2.3, 2.4.2.4
   Deoxyuridine + phosphate <=> 2-Deoxy-D-ribose 1-phosphate + uracil  (cytoplasm)
   Genes: KPK_RS22635 or WP_002887789.1

48. guanosine-5-triphosphate,3-diphosphate diphosphatase (GTPDPDP), EC 3.6.1.40
   Guanosine 3-diphosphate 5-triphosphate + H2O => H+ + phosphate + Guanosine 3,5-bis(diphosphate)  (cytoplasm)
   Genes: KPK_RS25640 or WP_008807969.1

49. guanosine-3,5-bis(diphosphate) 3-diphosphatase (PPGPPDP), EC 3.1.7.2
   H2O + Guanosine 3,5-bis(diphosphate) => GDP + Diphosphate  (cytoplasm)
   Genes: KPK_RS04815 or KPK_RS00480

50. Inosine hydrolase (INSH), EC 3.2.2.8
   H2O + Inosine => Hypoxanthine + D-ribose  (cytoplasm)
   Genes: KPK_RS22435 or KPK_RS11650

51. Nucleoside-Diphosphate Kinase (ATP:GDP) (NDPK1), EC 2.7.4.6
   ATP + GDP <=> ADP + GTP  (cytoplasm)
   Genes: KPK_RS06155 or WP_004144312.1

52. Nucleoside-Diphosphate Kinase (ATP:DIDP) (NDPK10), EC 2.7.4.6
   ATP + dIDP <=> ADP + dITP(4-)  (cytoplasm)
   Genes: WP_004144312.1

53. ATP:nucleoside-phosphate phosphotransferase (NPPH)
   ATP + Nucleoside phosphate <=> ADP + Nucleoside diphosphate  (cytoplasm)
   Genes: KPK_RS00490 or WP_012540298.1 or KPK_RS24545

54. 5-Nucleotidase (dAMP) (NTD6), EC 3.1.3.5, 3.1.3.89
   dAMP(2-) + H2O => 2-deoxyadenosine + phosphate  (cytoplasm)
   Genes: KPK_RS20010

55. Deoxyadenosine Deaminase (DADA), EC 3.5.4.4
   2-deoxyadenosine + H2O + H+ => Deoxyinosine + Ammonium  (cytoplasm)
   Genes: WP_012541536.1 or KPK_RS11425

56. 5-Nucleotidase (AMP) (NTD7), EC 3.1.3.5
   AMP + H2O => Adenosine + phosphate  (cytoplasm)
   Genes: KPK_RS20010

57. Adenosine Kinase (ADNK1), EC 2.7.1.20, 2.7.1.74
   Adenosine + ATP => ADP + AMP + H+  (cytoplasm)
   Genes: KPK_RS21970 or WP_008807423.1

58. 5-Nucleotidase (dGMP) (NTD8), EC 3.1.3.5, 3.1.3.89
   dGMP + H2O => Deoxyguanosine + phosphate  (cytoplasm)
   Genes: KPK_RS20010

59. 3, 5-Cyclic-Nucleotide Phosphodiesterase (PDE4), EC 3.1.4.17, 3.1.4.35
   3,5-cyclic GMP(1-) + H2O => GMP + H+  (cytoplasm)
   Genes: KPK_RS03280 or KPK_RS23630

60. Guanylate Kinase (GMP:ATP) (GK1), EC 2.7.4.8
   ATP + GMP <=> ADP + GDP  (cytoplasm)
   Genes: KPK_RS24545 or WP_012540298.1 or KPK_RS00490 or KPK_RS00490 or KPK_RS24545 or WP_012540298.1

61. guanylate kinase (GMPdATP) (GK2), EC 2.7.4.8
   dATP + GMP <=> dADP + GDP  (cytoplasm)
   Genes: KPK_RS00490 or KPK_RS24545 or WP_012540298.1

62. adenylate kinase (dATP) (ADK7)
   AMP + dATP <=> ADP + dADP  (cytoplasm)
   Genes: 507522.6.4181_17.peg

63. Nucleoside-Diphosphate Kinase (ATP:dADP) (NDPK8), EC 2.7.4.6
   ATP + dADP <=> ADP + dATP  (cytoplasm)
   Genes: KPK_RS06155 or WP_004144312.1

64. ATP:AMP Phosphotransferase Ec:2.7.4.11 (r0345)
   ATP + dAMP(2-) <=> ADP + dADP  (cytoplasm)
   Genes: WP_002892184.1 or WP_012541570.1 or KPK_RS20035

65. GMP Reductase (GMPR), EC 1.7.1.7
   GMP + 2 H+ + NADPH => IMP + NADP+ + Ammonium  (cytoplasm)
   Genes: 507522.6.4550.peg

66. Adenylosuccinate Synthase (ADSS), EC 6.3.4.4
   L-aspartate + GTP + IMP => N6-(1,2-Dicarboxyethyl)-AMP + GDP + 2 H+ + phosphate  (cytoplasm)
   Genes: 507522.6.4980.peg

67. IMP Dehydrogenase (IMPD), EC 1.1.1.205
   H2O + IMP + NAD+ => H+ + NADH + Xanthosine 5-phosphate  (cytoplasm)
   Genes: 507522.6.1460_19.peg or 507522.6.2621_19.peg or 507522.6.4385_19.peg

68. GMP Synthase (GMPS2), EC 6.3.5.2
   ATP + L-glutamine + H2O + Xanthosine 5-phosphate => AMP + L-glutamate + GMP + 2 H+ + Diphosphate  (cytoplasm)
   Genes: 507522.6.1459_17.peg

69. 5-Nucleotidase (GMP) (NTD9), EC 3.1.3.5
   GMP + H2O => Guanosine + phosphate  (cytoplasm)
   Genes: KPK_RS20010

70. Guanosine ribohydrolase (GNNUC), EC 3.2.2.1
   Guanosine + H2O => Guanine + D-ribose  (cytoplasm)
   Genes: KPK_RS22435 or KPK_RS11650

71. guanosine kinase (GSNK), EC 2.7.1.73
   ATP + Guanosine => ADP + GMP + H+  (cytoplasm)
   Genes: KPK_RS20025

72. Guanosine Aminohydrolase (r1384), EC 3.5.4.15
   Guanosine + H2O + H+ <=> Ammonium + xanthosine  (cytoplasm)
   Genes: KPK_RS08100

73. Xanthosine hydrolase (XTSNH), EC 3.2.2.8
   H2O + xanthosine => D-ribose + Xanthine  (cytoplasm)
   Genes: KPK_RS22435 or KPK_RS11650

74. 5-Nucleotidase (XMP) (NTD10), EC 3.1.3.5
   H2O + Xanthosine 5-phosphate => phosphate + xanthosine  (cytoplasm)
   Genes: KPK_RS20010

75. Ribonucleoside-Diphosphate Reductase (ADP) (RNDR1), EC 1.17.4.1
   ADP + Reduced thioredoxin => dADP + H2O + Oxidized thioredoxin  (cytoplasm)
   Genes: KPK_RS07275 or (KPK_RS05440 and KPK_RS05435 and KPK_RS05430) or KPK_RS07280

76. Ribonucleoside-Diphosphate Reductase (GDP) (RNDR2), EC 1.17.4.1
   GDP + Reduced thioredoxin => dGDP + H2O + Oxidized thioredoxin  (cytoplasm)
   Genes: KPK_RS07275 or (KPK_RS05430 and KPK_RS05435 and KPK_RS05440) or KPK_RS07280

77. Ribonucleoside-Diphosphate Reductase (UDP) (RNDR4), EC 1.17.4.1
   Reduced thioredoxin + UDP => dUDP + H2O + Oxidized thioredoxin  (cytoplasm)
   Genes: KPK_RS07275 or (KPK_RS05430 and KPK_RS05435 and KPK_RS05440) or KPK_RS07280

78. ribonucleoside-triphosphate reductase (ATP) (RNTR1), EC 1.17.4.2
   ATP + Reduced thioredoxin => dATP + H2O + Oxidized thioredoxin  (cytoplasm)
   Genes: KPK_RS23780

79. ribonucleoside-triphosphate reductase (GTP) (RNTR2), EC 1.17.4.2
   GTP + Reduced thioredoxin => dGTP + H2O + Oxidized thioredoxin  (cytoplasm)
   Genes: KPK_RS23780

80. Sulfate Adenylyltransferase (SADT), EC 2.7.7.4
   ATP + H+ + sulfate => 5-adenylyl sulfate(2-) + Diphosphate  (cytoplasm)
   Genes: 507522.6.1202_10.peg or 507522.6.1203_9.peg

81. Adenylyl-Sulfate Kinase (ADSK), EC 2.7.1.25
   5-adenylyl sulfate(2-) + ATP => ADP + H+ + Phosphoadenosine phosphosulfate  (cytoplasm)
   Genes: 507522.6.1204.peg

82. Thymidine Kinase (ATP:Thymidine) (TMDK1), EC 2.7.1.145, 2.7.1.21
   ATP + Thymidine => ADP + dTMP + H+  (cytoplasm)
   Genes: WP_008804410.1 or KPK_RS10105 or WP_002915158.1

83. UMP Kinase (UMPK), EC 2.7.4.14, 2.7.4.22, 2.7.4.4
   ATP + UMP <=> ADP + UDP  (cytoplasm)
   Genes: KPK_RS20035 or WP_002892184.1 or WP_012541570.1 or WP_012540298.1 or KPK_RS24545 or KPK_RS00490

84. ITPcytidine 5-phosphotransferase (CYTDK3), EC 2.7.4.14
   Cytidine + ITP(3-) => CMP + H+ + IDP(3-)  (cytoplasm)
   Genes: WP_012542319.1 or KPK_RS17160 or WP_012540711.1 or KPK_RS04665

85. Nucleoside-Diphosphate Kinase (ATP:IDP) (NDPK9), EC 2.7.4.6
   ATP + IDP(3-) <=> ADP + ITP(3-)  (cytoplasm)
   Genes: KPK_RS06155 or WP_004144312.1